One subsystem of 1378168.0 (lanl/friendlyNets), a genome-scale metabolic model of Firmicutes bacterium ASF500: 10 reactions and 11 genes.
The model file names no subsystems; reactions are grouped by the subsystem or pathway that their identifiers have in BiGG, VMH, KEGG or MetaCyc, so a group may be only a fragment of its pathway.

1. N2-Acetyl-L-ornithine:2-oxoglutarate aminotransferase, EC 2.6.1.11
   2-Oxoglutarate + N-Acetylornithine ⇌ 2-Acetamido-5-oxopentanoate + L-Glutamate  (cytosol)
   Genes: USF26557.1

2. Acetyl-CoA:L-glutamate N-acetyltransferase, EC 2.3.1.1
   Acetyl-CoA + L-Glutamate → N-Acetyl-L-glutamate + CoA + H+  (cytosol)
   Genes: USF25930.1 or USF25876.1 or USF28412.1 or USF26559.1

3. N2-Acetyl-L-ornithine:L-glutamate N-acetyltransferase, EC 2.3.1.35
   N-Acetylornithine + L-Glutamate ⇌ Ornithine + N-Acetyl-L-glutamate  (cytosol)
   Genes: USF26559.1

4. Carbamoyl-phosphate:L-ornithine carbamoyltransferase, EC 2.1.3.3
   Ornithine + Carbamoylphosphate → Phosphate + H+ + Citrulline  (cytosol)
   Genes: USF26556.1

5. ATP:N-acetyl-L-glutamate 5-phosphotransferase, EC 2.7.2.8
   ATP + N-Acetyl-L-glutamate ⇌ n-acetylglutamyl-phosphate + ADP  (cytosol)
   Genes: USF26558.1

6. N-acetyl-L-glutamate-5-semialdehyde:NADP+ 5-oxidoreductase (phosphrylating), EC 1.2.1.38
   NADPH + H+ + n-acetylglutamyl-phosphate → NADP + Phosphate + 2-Acetamido-5-oxopentanoate  (cytosol)
   Genes: USF26560.1

7. L-arginine carboxy-lyase (agmatine-forming), EC 4.1.1.19
   L-Arginine + H+ → Agmatine + CO2  (cytosol)
   Genes: USF27185.1

8. 4-Aminobutyraldehyde:NAD+ oxidoreductase, EC 1.2.1.3
   4-Aminobutanal + H2O + NADP → GABA + NADPH + 2 H+  (cytosol)
   Genes: USF26204.1 or USF28556.1

9. 4-aminobutanal:NAD+ 1-oxidoreductase, EC 1.2.1.-, 1.2.1.19, 1.2.1.3
   H2O + NAD + 4-Aminobutanal → NADH + 2 H+ + GABA  (cytosol)
   Genes: USF26204.1 or USF28556.1

10. L-glutamate 5-semialdehyde dehydratase (spontaneous)
   L-Glutamate5-semialdehyde → 1-Pyrroline-5-carboxylate + H2O + H+  (cytosol)

Genes: USF25930.1, USF25876.1, USF28412.1, USF26559.1, USF26557.1, USF27185.1, USF26558.1, USF26204.1, USF28556.1, USF26560.1, USF26556.1

Subsystem: Arginine and proline metabolism